Selenocompound metabolism in Listeria monocytogenes serotype 4b (strain CLIP80459)
Subsystem of Path2Models BMID000000141847, a genome-scale metabolic model of Listeria monocytogenes serotype 4b (strain CLIP80459). It holds 9 reactions and 10 genes.
The model assigns no subsystems; reactions are grouped by the KEGG pathway of their KEGG reaction, so a group may be only a fragment of its pathway. Arrows are two-way because the pipeline did not curate directions.

- 2 H(+) + 3 H2O + 3 NADP(+) + hydrogen selenide <-> 5 H(+) + selenous acid + 3 NADPH in the intracellular. Hydrogen selenide:NADP+ oxidoreductase (EC 1.8.1.2, 1.8.1.9), encoded by Lm4b_01980 or Lm4b_02363 or Lm4b_02447.
- diphosphate(3-) + AMP + Sem-tRNA(Met) <-> L-selenomethionine + ATP + tRNA(Met) in the intracellular. Selenomethionine:tRNAMet ligase (AMP-forming) (EC 6.1.1.10), encoded by Lm4b_00174.
- 5 H(+) + L-selenomethionine + tetrahydropteroyltri-L-glutamate(4-) <-> 5 H(+) + selenohomocysteine + 5-methyltetrahydropteroyltri-L-glutamate(4-) in the intracellular. 5-methyltetrahydropteroyltri-L-glutamate:L-selenohomocysteine Se-methyltransferase (EC 2.1.1.13, 2.1.1.14), encoded by Lm4b_01694.
- 2 H(+) + NH4(+) + pyruvate + selenohomocysteine <-> 2 H(+) + L-selenocystathionine + H2O in the intracellular. Selenocystathionine L-homocysteine-lyase (deaminating) (EC 4.4.1.8), encoded by Lm4b_01692 or Lm4b_02340 or MetaCyc_GJF9_2501_MONOMER.
- H(+) + O-phosphonato-L-homoserine(2-) + L-selenocysteine zwitterion <-> H(+) + L-selenocystathionine + phosphate in the intracellular. O-phosphorylhomoserine:selenocysteine Se-(3-amino-3-carboxypropyl)transferase (EC 2.5.1.-, 2.5.1.48), encoded by Lm4b_01693.
- H(+) + L-selenocystathionine + succinate(2-) <-> L-selenocysteine zwitterion + O-succinyl-L-homoserinate(1-) in the intracellular. O4-succinyl-L-homoserine:L-selenocysteine Se-(3-amino-3-carboxypropyl)transferase (EC 2.5.1.48), encoded by Lm4b_01693.
- H(+) + L-alanine zwitterion + an oxidized electron acceptor + hydrogen selenide <-> AH2 + L-selenocysteine zwitterion in the intracellular. L-selenocysteine selenide-lyase (L-alanine-forming) (EC 4.4.1.16), encoded by Lm4b_02382.
- H2O + Se-methyl-L-selenocysteine zwitterion <-> NH4(+) + pyruvate + methylselenol in the intracellular. Se-methyl-L-selenocysteine methaneselenol-lyase (deaminating; pyruvate-forming) (EC 4.4.1.16), encoded by Lm4b_02382.
- 2 H2O + 2 NADP(+) + methylselenol <-> 2 H(+) + Methylselenic acid + 2 NADPH in the intracellular. methaneselenol:NADP+ oxidoreductase (EC 1.8.1.9), encoded by Lm4b_01980 or Lm4b_02363 or Lm4b_02447.